Path2Models BMID000000142405: Tropane, piperidine and pyridine alkaloid biosynthesis
Organism: Anabaena cylindrica (strain ATCC 27899 / PCC 7122)
4 reactions and 3 genes.
The model assigns no subsystems; reactions are grouped by the KEGG pathway of their KEGG reaction, so a group may be only a fragment of its pathway. Arrows are two-way because the pipeline did not curate directions.

reaction | equation | compartment | EC | gene rule | PMID
MNXR32168_i: L-Phenylalanine:2-oxoglutarate aminotransferase | 2-oxoglutarate + L-phenylalanine <-> keto-phenylpyruvate + L-glutamate | intracellular | 2.6.1.1, 2.6.1.24, 2.6.1.42, 2.6.1.5, 2.6.1.57, 2.6.1.58, 2.6.1.60, 2.6.1.7, 2.6.1.9 | Anacy_5527 or Anacy_2354 | -
MNXR8072_i: L-phenylalanine:pyruvate aminotransferase | pyruvate + L-phenylalanine <-> keto-phenylpyruvate + L-alanine zwitterion | intracellular | 2.6.1.58 | Anacy_2354 or Anacy_5527 | -
MNXR3833_i: primary-amine oxidase | H(+) + NH4(+) + 1-methylpyrrolinium + hydrogen peroxide <-> H(+) + N-methylputrescinium(2+) + dioxygen | intracellular | 1.4.3.21, 1.4.3.6 | Anacy_5055 | -
MNXR16856_i: primary-amine oxidase | H(+) + H2O + dioxygen + cadaverine <-> H(+) + NH4(+) + hydrogen peroxide + 5-aminopentanal | intracellular | 1.4.3.21 | Anacy_5055 | -

Genes: Anacy_5527, Anacy_2354, Anacy_5055